Cardiolipin Biosynthesis CL(a-13:0/15:0/21:0/25:0) (SMP0232100)

Organism: Homo sapiens
Category: Metabolite Pathway / Metabolic

Description
Cardiolipin (CL) is an important component of the inner mitochondrial membrane where it constitutes about 20% of the total lipid composition. It is essential for the optimal function of numerous enzymes that are involved in mitochondrial energy metabolism (Wikipedia). Cardiolipin biosynthesis occurs mainly in the mitochondria, but there also exists an alternative synthesis route for CDP-diacylglycerol that takes place in the endoplasmic reticulum. This second route may supplement this pathway. All membrane-localized enzymes are coloured dark green in the image. First, dihydroxyacetone phosphate (or glycerone phosphate) from glycolysis is used by the cytosolic enzyme glycerol-3-phosphate dehydrogenase [NAD(+)] to synthesize sn-glycerol 3-phosphate. Second, the mitochondrial outer membrane enzyme glycerol-3-phosphate acyltransferase esterifies an acyl-group to the sn-1 position of sn-glycerol 3-phosphate to form 1-acyl-sn-glycerol 3-phosphate (lysophosphatidic acid or LPA). Third, the enzyme 1-acyl-sn-glycerol-3-phosphate acyltransferase converts LPA into phosphatidic acid (PA or 1,2-diacyl-sn-glycerol 3-phosphate) by esterifying an acyl-group to the sn-2 position of the glycerol backbone. PA is then transferred to the inner mitochondrial membrane to continue cardiolipin synthesis. Fourth, magnesium-dependent phosphatidate cytidylyltransferase catalyzes the conversion of PA into CDP-diacylglycerol. Fifth, CDP-diacylglycerol--glycerol-3-phosphate 3-phosphatidyltransferase synthesizes phosphatidylglycerophosphate (PGP). Sixth, phosphatidylglycerophosphatase and protein-tyrosine phosphatase dephosphorylates PGP to form phosphatidylglycerol (PG). Last, cardiolipin synthase catalyzes the synthesis of cardiolipin by transferring a phosphatidyl group from a second CDP-diacylglycerol to PG. It requires a divalent metal cation cofactor.

Reactions among these elements
1. Dihydroxyacetone phosphate + NADH => Glycerol 3-phosphate + NAD; catalyst: Glycerol-3-phosphate dehydrogenase [NAD(+)], cytoplasmic (GPD1)
2. Anteisotridecanoyl-CoA + Glycerol 3-phosphate => Coenzyme A + LysoPA(a-13:0/0:0); catalyst: Glycerol-3-phosphate acyltransferase (GPAM)

Proteins
Glycerol-3-phosphate dehydrogenase [NAD(+)], cytoplasmic (GPD1, P21695); 1-Acyl-sn-glycerol-3-phosphate acyltransferase epsilon (AGPAT5, Q9NUQ2); Phosphatidate cytidylyltransferase 2 (CDS2, O95674); CDP-diacylglycerol--glycerol-3-phosphate 3-phosphatidyltransferase, mitochondrial (PGS1, Q32NB8); Phosphatidylglycerophosphatase and protein-tyrosine phosphatase 1 (PTPMT1, Q8WUK0); Cardiolipin synthase (CRLS1, Q9UJA2); Glycerol-3-phosphate acyltransferase

Genes in the diagram
GPAM

Metabolites
Anteisotridecanoyl-CoA; Coenzyme A; Cytidine monophosphate; Cytidine triphosphate; Dihydroxyacetone phosphate; Glycerol 3-phosphate; Hydrogen Ion; LysoPA(a-13:0/0:0); NAD; NADH; Pentadecanoyl-CoA; PG(16:0/16:0); Phosphate; Pyrophosphate; Water

References
PMID 16678169, PMID 21173190, PMID 22409430, PMID 18238778, PMID 16460752, PMID 24549054, PMID 7772607, PMID 14702039, PMID 17974005